Glycolysis/gluconeogenesis in Acinetobacter baumannii OIFC065
Subsystem of AGORA2 Acinetobacter baumannii OIFC065, a genome-scale metabolic model of Acinetobacter baumannii OIFC065, version 2.01. It holds 25 reactions and 34 genes.

1. alcohol dehydrogenase (ethanol), EC 1.1.1.1, 1.1.1.71
   Ethanol + NAD+ <=> Acetaldehyde + H+ + NADH  (cytosol)
   Genes: ACIN5065_RS17075 or ACIN5065_RS23425 or ACIN5065_RS07920 or ACIN5065_RS17325 or ACIN5065_RS20985

2. Aldehyde Dehydrogenase (Acetaldehyde, NAD), EC 1.2.1.3, 1.2.1.5
   Acetaldehyde + H2O + NAD+ => Acetate + 2 H+ + NADH  (cytosol)
   Genes: ACIN5065_RS14300 or ACIN5065_RS17060 or ACIN5065_RS19290 or ACIN5065_RS11995 or ACIN5065_RS15325 or ACIN5065_RS11160

3. Acetyl Coenzyme A Synthetase, EC 6.2.1.1
   Acetate + ATP + CoA => Acetyl-CoA + AMP + Diphosphate  (cytosol)
   Genes: ACIN5065_RS08550

4. pyruvate dehydrogenase (dihydrolipoamide) reversible, EC 2.3.1.12
   S-Acetyldihydrolipoamide + CoA <=> Acetyl-CoA + dihydrolipoamide  (cytosol)
   Genes: ACIN5065_RS08455 or ACIN5065_RS22085

5. pyruvate dehydrogenase (dihydrolipoamide dehydrogenase), EC 1.8.1.4
   dihydrolipoamide + NAD+ => H+ + lipoamide + NADH  (cytosol)
   Genes: ACIN5065_RS11130 or ACIN5065_RS23505 or ACIN5065_RS22080

6. Thiamin diphosphate carboxylase
   Acetaldehyde + Thiamine diphosphate <=> Hydroxy ethyl Thiamin diphosphate  (cytosol)
   Genes: ACIN5065_RS14290

7. aldehyde dehydrogenase D glyceraldehyde NAD
   D-Glyceraldehyde + H2O + NAD+ => D-glycerate + 2 H+ + NADH  (cytosol)
   Genes: ACIN5065_RS11160 or ACIN5065_RS15325 or ACIN5065_RS11995 or ACIN5065_RS19290 or ACIN5065_RS17060 or ACIN5065_RS14300

8. Enolase, EC 4.2.1.11
   D-Glycerate 2-phosphate <=> H2O + Phosphoenolpyruvate  (cytosol)
   Genes: 903932.3.2695_3.peg

9. Pyruvate Kinase, EC 2.7.1.40
   ADP + H+ + Phosphoenolpyruvate => ATP + Pyruvate  (cytosol)

10. L-Lactate Dehydrogenase, EC 1.1.1.27
   L-lactate + NAD+ <=> H+ + NADH + Pyruvate  (cytosol)
   Genes: ACIN5065_RS05005

11. phosphoenolpyruvate synthase, EC 2.7.9.2
   ATP + H2O + Pyruvate => AMP + 2 H+ + Phosphoenolpyruvate + phosphate  (cytosol)
   Genes: ACIN5065_RS20780

12. fructose-1-phosphate kinase, EC 2.7.1.56
   ATP + D-Fructose 1-phosphate => ADP + D-Fructose 1,6-bisphosphate + H+  (cytosol)
   Genes: unknown gene and ACIN5065_RS17735

13. Fructose-Bisphosphate Aldolase, EC 4.1.2.13
   D-Fructose 1,6-bisphosphate <=> Dihydroxyacetone phosphate + Glyceraldehyde 3-phosphate  (cytosol)
   Genes: 903932.3.3677_5.peg

14. Triose-Phosphate Isomerase, EC 5.3.1.1
   Dihydroxyacetone phosphate <=> Glyceraldehyde 3-phosphate  (cytosol)
   Genes: 903932.3.3071_45.peg

15. Glyceraldehyde-3-Phosphate Dehydrogenase, EC 1.2.1.12, 1.2.1.59
   Glyceraldehyde 3-phosphate + NAD+ + phosphate <=> 3-Phospho-D-glyceroyl phosphate + H+ + NADH  (cytosol)
   Genes: 903932.3.1344_11.peg or 903932.3.2918_13.peg

16. D-Glyceraldehyde-3-phosphate:NADP+ oxidoreductase(phosphorylating), EC 1.2.1.13, 1.2.1.59
   Glyceraldehyde 3-phosphate + NADP+ + phosphate <=> 3-Phospho-D-glyceroyl phosphate + H+ + NADPH  (cytosol)
   Genes: 903932.3.2918_13.peg or 903932.3.353_15.peg

17. Phosphoglycerate Kinase, EC 2.7.2.3
   3-Phospho-D-glycerate + ATP <=> 3-Phospho-D-glyceroyl phosphate + ADP  (cytosol)
   Genes: 903932.3.3679_30.peg

18. Fructose-Bisphosphatase, EC 3.1.3.11
   D-Fructose 1,6-bisphosphate + H2O => D-Fructose 6-phosphate + phosphate  (cytosol)
   Genes: 903932.3.413_8.peg

19. beta-D-Glucose 6-phosphate ketol-isomerase, EC 5.3.1.9
   beta-D-glucose 6-phosphate <=> D-Fructose 6-phosphate  (cytosol)
   Genes: ACIN5065_RS04980

20. Glucose-6-Phosphate Isomerase, EC 5.3.1.9
   D-Glucose 6-phosphate <=> D-Fructose 6-phosphate  (cytosol)
   Genes: 903932.3.63_27.peg

21. Phosphoenolpyruvate Carboxykinase (GTP), EC 4.1.1.32
   GTP + Oxaloacetate => CO2 + GDP + Phosphoenolpyruvate  (cytosol)
   Genes: 903932.3.493_21.peg

22. Phosphofructokinase, EC 2.7.1.11
   ATP + D-Tagatose 6-phosphate => ADP + H+ + D-Tagatose 1,6-biphosphate  (cytosol)
   Genes: ACIN5065_RS17735 and unknown gene

23. Phosphoglycerate Mutase, EC 5.4.2.1, 5.4.2.11, 5.4.2.12
   D-Glycerate 2-phosphate <=> 3-Phospho-D-glycerate  (cytosol)
   Genes: ACIN5065_RS07515

24. Phosphoglucomutase, EC 5.4.2.2, 5.4.2.5, 5.4.2.8
   D-Glucose 1-phosphate <=> D-Glucose 6-phosphate  (cytosol)
   Genes: ACIN5065_RS14940

25. alpha-D-Glucose 6-phosphate ketol-isomerase, EC 5.3.1.9
   D-Glucose 6-phosphate <=> beta-D-glucose 6-phosphate  (cytosol)
   Genes: ACIN5065_RS04980